Path2Models BMID000000142839: Biosynthesis of siderophore group nonribosomal peptides
Organism: Bacillus amyloliquefaciens Y2
3 reactions and 4 genes.
The model assigns no subsystems; reactions are grouped by the KEGG pathway of their KEGG reaction, so a group may be only a fragment of its pathway. Arrows are two-way because the pipeline did not curate directions.

reaction | equation | compartment | EC | gene rule | PMID
chorismate hydroxymutase | chorismate(2-) <=> isochorismate(2-) | intracellular | 5.4.4.2, 5.4.99.6 | MUS_3370 or MUS_3491 | -
Isochorismate pyruvate-hydrolase | H2O + isochorismate(2-) <=> 2,3-dihydroxy-2,3-dihydrobenzoate + pyruvate | intracellular | 3.3.2.1 | MUS_3489 | -
2,3-dihydro-2,3-dihydroxybenzoate:NAD+ oxidoreductase | H(+) + NADH(2-) + 2,3-dihydroxybenzoate <=> 2,3-dihydroxy-2,3-dihydrobenzoate + NAD(+) | intracellular | 1.3.1.28 | MUS_3492 | -

Genes: MUS_3370, MUS_3491, MUS_3492, MUS_3489